A KEGG organism pathway
Organism: Lactiplantibacillus plantarum subsp. plantarum P-8 (Prokaryotes > Bacteria > Bacilli > Lactiplantibacillus)
Genes are placed on KEGG's reference pathway by orthology. The organism may not use every step.

Interactions and regulation (reference wiring, genes placed by orthology)
LBP_cg1777 [iscS]/LBP_cg1908 [iscS] activates LBP_cg1907 [thiI].

Genes
LBP_cg1777: Cysteine desulfurase [K04487; EC 2.8.1.7]
LBP_cg1908: Cysteine desulfurase [K04487; EC 2.8.1.7]
LBP_cg1775: tRNA-specific 2-thiouridylase mnmA [K00566; EC 2.8.1.13]
LBP_cg1907: putative tRNA sulfurtransferase [K03151; EC 2.8.1.4]

This pathway is Sulfur relay system - Lactiplantibacillus plantarum subsp. plantarum P-8.
KEGG pathway lpr04122
Class: Genetic Information Processing > Folding, sorting and degradation

Ubiquitin and ubiquitin-like proteins (Ubls) are signalling messengers that control many cellular functions, such as cell proliferation, apoptosis, and DNA repair. It is suggested that Ub-protein modification evolved from prokaryotic sulfurtransfer systems. Molybdenum cofactor (Moco) and thiamin are sulfur-containing cofactors whose biosynthesis includes a key sulfur transfer step that uses unique sulfur carrier proteins, MoaD and ThiS. Ubiquitin, MoaD, and ThiS are all structurally related proteins whose C-termini are activated through adenylation by homologous E1-like enzymes. s2T biosynthesis may share similar chemistry with Moco and thiamin synthesis. In Saccharomyces cerevisiae, Urm1 and Uba4 function as part of a ubl protein conjugation system, though they have sequence homology to bacterial sulfur-transfer enzymes and the ability to function in sulfur transfer.
